One subsystem of KBase model GCF_000008045.1, a genome-scale metabolic model of Rickettsia typhi str. Wilmington: 5 reactions and 1 gene.
The model file names no subsystems; reactions are grouped by the subsystem or pathway that their identifiers have in BiGG, VMH, KEGG or MetaCyc, so a group may be only a fragment of its pathway.

1. thiazole phosphate synthesis
   ATP + L-Tyrosine + L-Cysteine + 1-deoxy-D-xylulose5-phosphate => H2O + CO2 + PPi + AMP + L-Alanine + 2 H+ + 4-Methyl-5--2-phosphoethyl-thiazole + 4-Hydroxy-benzylalcohol  (cytosol)
   Genes: RT_RS02375

2. 4-amino-2-methyl-5-phosphomethylpyrimidine synthetase
   H2O + NAD + AIR => NADH + 2 Formate + 4 H+ + 4-Amino-5-phosphomethyl-2-methylpyrimidine  (cytosol)

3. protoporphyrinogen oxidase (anaerobic), EC 1.3.3.4
   3 Fumarate + ProtoporphyrinogenIX => 3 Succinate + Protoporphyrin  (cytosol)

4. 2C-methyl-D-erythritol 2,4 cyclodiphosphate dehydratase
   NADH + H+ + 2-C-methyl-D-erythritol2-4-cyclodiphosphate => H2O + NAD + 1-Hydroxy-2-methyl-2-butenyl 4-diphosphate  (cytosol)

5. S-adenosylmethione:2-demethylmenaquinone methyltransferase
   S-Adenosyl-L-methionine + 2-Demethylmenaquinone 8 => S-Adenosyl-homocysteine + H+ + Menaquinone 8  (cytosol)

Subsystem: Cofactor and Prosthetic Group Biosynthesis